A KEGG organism pathway
Organism: Pandoraea pnomenusa 3kgm (Prokaryotes > Bacteria > Betaproteobacteria > Pandoraea)
Genes are placed on KEGG's reference pathway by orthology. The organism may not use every step.

[Reaction sequence 1]
(1) Salicylate => 2,5-Dihydroxybenzoate. Salicylate + NADH + Oxygen + H+ <=> 2,5-Dihydroxybenzoate + NAD+ + H2O (R07709, EC 1.14.13.172). Catalysed by naphthalene 1,2-dioxygenase ferredoxin component: U875_04305; naphthalene 1,2-dioxygenase ferredoxin reductase component: U875_04290; salicylate 5-hydroxylase large subunit: U875_04295; salicylate 5-hydroxylase small subunit: U875_04300. Alternatively: Salicylate + NADPH + Oxygen + H+ <=> 2,5-Dihydroxybenzoate + NADP+ + H2O (R07710, EC 1.14.13.172). Catalysed by naphthalene 1,2-dioxygenase ferredoxin component: U875_04305; naphthalene 1,2-dioxygenase ferredoxin reductase component: U875_04290; salicylate 5-hydroxylase large subunit: U875_04295; salicylate 5-hydroxylase small subunit: U875_04300.

[Further reactions]
  Naphthalene => cis-1,2-Dihydronaphthalene-1,2-diol. Naphthalene + Oxygen + NADH + H+ <=> cis-1,2-Dihydronaphthalene-1,2-diol + NAD+ (R02968, EC 1.14.12.12). Catalysed by naphthalene 1,2-dioxygenase ferredoxin component: U875_04305; naphthalene 1,2-dioxygenase ferredoxin reductase component: U875_04290.
  1-Methylnaphthalene => cis-1,2-Dihydroxy-1,2-dihydro-8-methylnaphthalene. 1-Methylnaphthalene + Oxygen + NADH + H+ <=> cis-1,2-Dihydroxy-1,2-dihydro-8-methylnaphthalene + NAD+ (R06909, EC 1.14.12.12). Catalysed by naphthalene 1,2-dioxygenase ferredoxin component: U875_04305; naphthalene 1,2-dioxygenase ferredoxin reductase component: U875_04290.
  1-Hydroxymethylnaphthalene => 1-Naphthaldehyde. 1-Hydroxymethylnaphthalene + NAD+ <=> 1-Naphthaldehyde + NADH + H+ (R06917, EC 1.1.1.1). Catalysed by S-(hydroxymethyl)glutathione dehydrogenase / alcohol dehydrogenase: U875_03120; alcohol dehydrogenase, propanol-preferring: U875_11695; alcohol dehydrogenase: U875_01025.
  (2-Naphthyl)methanol => 2-Naphthaldehyde. (2-Naphthyl)methanol + NAD+ <=> 2-Naphthaldehyde + NADH + H+ (R06927, EC 1.1.1.1). Catalysed by S-(hydroxymethyl)glutathione dehydrogenase / alcohol dehydrogenase: U875_03120; alcohol dehydrogenase, propanol-preferring: U875_11695; alcohol dehydrogenase: U875_01025.
  (2-Naphthyl)methanol => cis-1,2-Dihydroxy-1,2-dihydro-7-hydroxymethylnaphthalene. (2-Naphthyl)methanol + Oxygen + NADH + H+ <=> cis-1,2-Dihydroxy-1,2-dihydro-7-hydroxymethylnaphthalene + NAD+ (R06930, EC 1.14.12.12). Catalysed by naphthalene 1,2-dioxygenase ferredoxin component: U875_04305; naphthalene 1,2-dioxygenase ferredoxin reductase component: U875_04290.
  2-Methylnaphthalene => cis-1,2-Dihydroxy-1,2-dihydro-7-methylnaphthalene. 2-Methylnaphthalene + Oxygen + NADH + H+ <=> cis-1,2-Dihydroxy-1,2-dihydro-7-methylnaphthalene + NAD+ (R06937, EC 1.14.12.12). Catalysed by naphthalene 1,2-dioxygenase ferredoxin component: U875_04305; naphthalene 1,2-dioxygenase ferredoxin reductase component: U875_04290.

This pathway is Naphthalene degradation - Pandoraea pnomenusa 3kgm.
KEGG pathway ppk00626
Class: Metabolism > Xenobiotics biodegradation and metabolism

[Modules complete in this genome]
  Salicylate degradation, salicylate => gentisate (M00638)
